L-threonine degradation IV in an organism or community that the file does not name
Subsystem of GCA_001729785.1 (dienerlab/2026_strain_course), a genome-scale metabolic model of an organism or community that the file does not name. It holds 4 reactions and 2 genes.

reaction | equation | compartment | EC | gene rule | PMID
L-threonine acetaldehyde-lyase (glycine-forming) | L-Threonine -> Acetaldehyde + Glycine | cytosol | 4.1.2.48, 4.1.2.5 | CP017183_1_1406 | -
L-Allothreonine acetaldehyde-lyase | L-Allothreonine <-> Acetaldehyde + Glycine | cytosol | 4.1.2.48, 4.1.2.5 | CP017183_1_1406 | -
acetaldehyde:NAD+ oxidoreductase (CoA-acetylating) | NAD + CoA + Acetaldehyde <-> H+ + NADH + Acetyl-CoA | cytosol | 1.2.1.10 | CP017183_1_2424 | -
butanal:NAD+ oxidoreductase (CoA-acylating) | NAD + CoA + Butanal <-> H+ + NADH + Butyryl-CoA | cytosol | 1.2.1.10 | CP017183_1_2424 | -